One subsystem of AGORA2 Escherichia coli KTE64, a genome-scale metabolic model of Escherichia coli KTE64, version 2.01: 9 reactions and 10 genes.

- Fe2+ + Protoporphyrin => 2 H+ + Protoheme in the cytosol. Ferrochelatase, Cytosol, encoded by A1U1_RS22565.
- Farnesyl diphosphate + H2O + Protoheme => Heme O + Diphosphate in the cytosol. Heme O synthase (EC 2.5.1.-), encoded by A1U1_RS22795.
- L-Glutamate 1-semialdehyde <=> 5-Amino-4-oxopentanoate in the cytosol. glutamate-1-semialdehyde aminotransferase (EC 5.4.3.8), encoded by A1U1_RS01185.
- 2 5-Amino-4-oxopentanoate => 2 H2O + H+ + Porphobilinogen in the cytosol. Porphobilinogen Synthase (EC 4.2.1.24), encoded by A1U1_RS23070.
- H2O + 4 Porphobilinogen => Hydroxymethylbilane + 4 Ammonium in the cytosol. Hydroxymethylbilane Synthase (EC 2.5.1.61, 4.3.1.8), encoded by A1U1_RS04915.
- Hydroxymethylbilane => H2O + Uroporphyrinogen III in the cytosol. Uroporphyrinogen-Iii Synthase (EC 4.2.1.75), encoded by A1U1_RS04920 or (A1U1_RS23215 or WP_001275875.1).
- 4 H+ + Uroporphyrinogen III => 4 CO2 + Coproporphyrinogen III in the cytosol. Uroporphyrinogen Decarboxylase (Uroporphyrinogen Iii) (EC 4.1.1.37), encoded by A1U1_RS03780.
- Coproporphyrinogen III + 2 H+ + O2 => 2 CO2 + 2 H2O + Protoporphyrinogen IX in the cytosol. Coproporphyrinogen Oxidase (O2 Required) (EC 1.3.3.3), encoded by A1U1_RS12050.
- UroporphyrinogenI + 4 H+ => 4 CO2 + Coproporphyrinogen I in the cytosol. uroporphyrinogen decarboxylase (uroporphyrinogen I) (EC 4.1.1.37), encoded by A1U1_RS03780.

Genes: A1U1_RS12050, A1U1_RS22565, A1U1_RS01185, A1U1_RS22795, A1U1_RS04915, A1U1_RS23070, A1U1_RS04920, A1U1_RS23215, WP_001275875.1, A1U1_RS03780

Subsystem: Heme synthesis